One subsystem of AGORA2 Streptococcus pneumoniae GA14373, a genome-scale metabolic model of Streptococcus pneumoniae GA14373, version 2.01: 13 reactions and 19 genes.

reaction | equation | compartment | EC | gene rule | PMID
N-Acetylneuraminate lyase | N-acetylneuraminate => N-acetyl-D-mannosamine + Pyruvate | cytosol | 4.1.3.3 | CN81_RS11430 or CN81_RS09830 | -
N-Acetyl-D-Mannosamine Kinase | N-acetyl-D-mannosamine + ATP => N-acetyl-D-mannosamine 6-phosphate(2-) + ADP + H+ | cytosol | 2.7.1.60 | CN81_RS11425 or CN81_RS14120 or CN81_RS09805 | -
N-acetylmannosamine 6-phosphate epimerase | N-acetyl-D-mannosamine 6-phosphate(2-) <=> N-acetyl-D-glucosamine 6-phosphate(2-) | cytosol | 5.1.3.9 | CN81_RS11465 or CN81_RS09835 | -
N-Acetylglucosamine-6-Phosphate Deacetylase | N-acetyl-D-glucosamine 6-phosphate(2-) + H2O => Acetate + D-Glucosamine 6-phosphate | cytosol | 3.5.1.25 | CN81_RS13485 | -
Glucosamine-6-Phosphate Deaminase | D-Glucosamine 6-phosphate + H2O => D-Fructose 6-phosphate + Ammonium | cytosol | 3.5.99.6 | CN81_RS10180 | -
Glutamine-Fructose-6-Phosphate Transaminase | D-Fructose 6-phosphate + L-glutamine => D-Glucosamine 6-phosphate + L-glutamate | cytosol | 2.6.1.16 | 760776.3.300.peg or 760776.3.301.peg | -
Hexosaminidase | N,N-diacetylchitobiose + H2O <=> 2 N-acetyl-D-glucosamine | cytosol | 3.2.1.52 | CN81_RS04015 | -
CMP Sialic Acid Synthase | N-acetylneuraminate + CTP => CMP-N-acetyl-beta-neuraminate(2-) + Diphosphate | cytosol | 2.7.7.43 | CN81_RS10280 | -
UDP-N-Acetylglucosamine Diphosphorylase | N-Acetyl-D-glucosamine 1-phosphate + H+ + UTP => Diphosphate + UDP-N-acetyl-alpha-D-glucosamine(2-) | cytosol | 2.7.7.23 | 760776.3.1007_5_4.peg | -
UDP-N-acetylglucosamine 2-epimerase | UDP-N-acetyl-alpha-D-glucosamine(2-) <=> UDP-N-acetyl-D-mannosamine | cytosol | 5.1.3.14 | - | -
beta-1,4-N-acetylmannosaminyltransferase | UDP-N-acetyl-D-mannosamine + Undecaprenyl diphospho N-acetyl-glucosamine <=> N-Acetyl-beta-D-mannosaminyl-1,4-N-acetyl-D- glucosaminyldiphosphoundecaprenol + H+ + UDP | cytosol | 2.4.1.187 | - | -
UDP-N-Acetylglucosamine 4-Epimerase | UDP-N-acetyl-alpha-D-glucosamine(2-) <=> UDP-N-acetyl-D-galactosamine(2-) | cytosol | 5.1.3.7 | CN81_RS12090 or CN81_RS11070 or CN81_RS12285 | -
UDP-N-acetylglucosamine 1-carboxyvinyltransferase (EC 2.5.1.7) | Phosphoenolpyruvate + UDP-N-acetyl-alpha-D-glucosamine(2-) <=> phosphate + UDP-N-acetyl-3-O-(1-carboxyvinyl)-D-glucosamine | cytosol | 2.5.1.7 | CN81_RS08730 or CN81_RS12990 | -

Subsystem: Aminosugar metabolism